Pathway: Lysine biosynthesis - Lacticaseibacillus paracasei LC2W
KEGG pathway lce00300
Organism: Lacticaseibacillus paracasei LC2W (Prokaryotes > Bacteria > Bacilli > Lacticaseibacillus)
Derived from the reference map by orthology, which does not show that the pathway is active here.
Class: Metabolism > Amino acid metabolism

[Lysine biosynthesis, acetyl-DAP pathway, aspartate => lysine (module M00525, complete in this genome)]
Step 1: L-Aspartate => 4-Phospho-L-aspartate. ATP + L-Aspartate <=> ADP + 4-Phospho-L-aspartate (R00480, EC 2.7.2.4). Catalysed by aspartate kinase: LC2W_0090, LC2W_2302.
Step 2: 4-Phospho-L-aspartate => L-Aspartate 4-semialdehyde. L-Aspartate 4-semialdehyde + Orthophosphate + NADP+ <=> 4-Phospho-L-aspartate + NADPH + H+ (R02291, EC 1.2.1.11). Catalysed by aspartate-semialdehyde dehydrogenase: asd (LC2W_0092).
Step 3: L-Aspartate 4-semialdehyde => (2S,4S)-4-Hydroxy-2,3,4,5-tetrahydrodipicolinate. L-Aspartate 4-semialdehyde + Pyruvate <=> (2S,4S)-4-Hydroxy-2,3,4,5-tetrahydrodipicolinate + H2O (R10147, EC 4.3.3.7). Catalysed by 4-hydroxy-tetrahydrodipicolinate synthase: LC2W_0086.
Step 4: (2S,4S)-4-Hydroxy-2,3,4,5-tetrahydrodipicolinate => 2,3,4,5-Tetrahydrodipicolinate. 2,3,4,5-Tetrahydrodipicolinate + NAD+ + H2O <=> (2S,4S)-4-Hydroxy-2,3,4,5-tetrahydrodipicolinate + NADH + H+ (R04198, EC 1.17.1.8). Catalysed by 4-hydroxy-tetrahydrodipicolinate reductase: LC2W_0085. Alternatively: 2,3,4,5-Tetrahydrodipicolinate + NADP+ + H2O <=> (2S,4S)-4-Hydroxy-2,3,4,5-tetrahydrodipicolinate + NADPH + H+ (R04199, EC 1.17.1.8). Catalysed by 4-hydroxy-tetrahydrodipicolinate reductase: LC2W_0085.
Step 5: 2,3,4,5-Tetrahydrodipicolinate => N-Acetyl-L-2-amino-6-oxopimelate. 2,3,4,5-Tetrahydrodipicolinate + Acetyl-CoA + H2O <=> N-Acetyl-L-2-amino-6-oxopimelate + CoA (R04364, EC 2.3.1.89). Catalysed by tetrahydrodipicolinate N-acetyltransferase: dapD (LC2W_0088).
Step 6: N-Acetyl-L-2-amino-6-oxopimelate => N6-Acetyl-LL-2,6-diaminoheptanedioate. N6-Acetyl-LL-2,6-diaminoheptanedioate + 2-Oxoglutarate <=> N-Acetyl-L-2-amino-6-oxopimelate + L-Glutamate (R04467, EC 2.6.1.-). Catalysed by aminotransferase: LC2W_0920, LC2W_2307.
Step 7: N6-Acetyl-LL-2,6-diaminoheptanedioate <=> LL-2,6-Diaminoheptanedioate. N6-Acetyl-LL-2,6-diaminoheptanedioate + H2O <=> Acetate + LL-2,6-Diaminoheptanedioate (R02733, EC 3.5.1.47). Catalysed by N-acetyldiaminopimelate deacetylase: ama (LC2W_0087).
Step 8: LL-2,6-Diaminoheptanedioate <=> meso-2,6-Diaminoheptanedioate (R02735, EC 5.1.1.7). Catalysed by diaminopimelate epimerase: LC2W_0091.
Step 9: meso-2,6-Diaminoheptanedioate => L-Lysine. meso-2,6-Diaminoheptanedioate <=> L-Lysine + CO2 (R00451, EC 4.1.1.20). Catalysed by diaminopimelate decarboxylase: lysA (LC2W_0089).

[Further reactions]
2-Oxoadipate <=> L-2-Aminoadipate. L-2-Aminoadipate + 2-Oxoglutarate <=> 2-Oxoadipate + L-Glutamate (R01939, EC 2.6.1.39). Catalysed by 2-aminoadipate transaminase: LC2W_2809.
N-Succinyl-LL-2,6-diaminoheptanedioate => LL-2,6-Diaminoheptanedioate. N-Succinyl-LL-2,6-diaminoheptanedioate + H2O <=> Succinate + LL-2,6-Diaminoheptanedioate (R02734, EC 3.5.1.18). Catalysed by succinyl-diaminopimelate desuccinylase: LC2W_1343, LC2W_1967.
meso-2,6-Diaminoheptanedioate => UDP-N-acetylmuramoyl-L-alanyl-gamma-D-glutamyl-meso-2,6-diaminopimelate. ATP + UDP-N-acetylmuramoyl-L-alanyl-D-glutamate + meso-2,6-Diaminoheptanedioate <=> ADP + Orthophosphate + UDP-N-acetylmuramoyl-L-alanyl-gamma-D-glutamyl-meso-2,6-diaminopimelate (R02788, EC 6.3.2.13). Catalysed by UDP-N-acetylmuramoyl-L-alanyl-D-glutamate--2,6-diaminopimelate ligase: LC2W_0203.
UDP-N-acetylmuramoyl-L-alanyl-gamma-D-glutamyl-meso-2,6-diaminopimelate => UDP-N-acetylmuramoyl-L-alanyl-D-glutamyl-6-carboxy-L-lysyl-D-alanyl-D-alanine. ATP + UDP-N-acetylmuramoyl-L-alanyl-gamma-D-glutamyl-meso-2,6-diaminopimelate + D-Alanyl-D-alanine <=> ADP + Orthophosphate + UDP-N-acetylmuramoyl-L-alanyl-D-glutamyl-6-carboxy-L-lysyl-D-alanyl-D-alanine (R04617, EC 6.3.2.10). Catalysed by UDP-N-acetylmuramoyl-tripeptide--D-alanyl-D-alanine ligase: LC2W_2716.
L-Homoserine <=> L-Aspartate 4-semialdehyde. L-Homoserine + NAD+ <=> L-Aspartate 4-semialdehyde + NADH + H+ (R01773, EC 1.1.1.3). Catalysed by homoserine dehydrogenase: thrA (LC2W_2301).
L-Homoserine <=> L-Aspartate 4-semialdehyde. L-Homoserine + NADP+ <=> L-Aspartate 4-semialdehyde + NADPH + H+ (R01775, EC 1.1.1.3). Catalysed by homoserine dehydrogenase: thrA.

[Modules complete in this genome]
Lysine biosynthesis, acetyl-DAP pathway, aspartate => lysine (M00525)
